A KEGG organism pathway
Organism: Actinomyces sp. oral taxon 897 (Prokaryotes > Bacteria > Actinomycetota > Actinomyces)
The steps and any description are KEGG's general ones. This genome's genes are matched to them by orthology.

## Reaction sequence 1
(1) L-Aspartate => 4-Phospho-L-aspartate. ATP + L-Aspartate <=> ADP + 4-Phospho-L-aspartate (R00480, EC 2.7.2.4). Catalysed by aspartate kinase: C3V41_07975.
(2) 4-Phospho-L-aspartate => L-Aspartate 4-semialdehyde. L-Aspartate 4-semialdehyde + Orthophosphate + NADP+ <=> 4-Phospho-L-aspartate + NADPH + H+ (R02291, EC 1.2.1.11). Catalysed by aspartate-semialdehyde dehydrogenase: C3V41_07980.
(3) L-Aspartate 4-semialdehyde => (2S,4S)-4-Hydroxy-2,3,4,5-tetrahydrodipicolinate. L-Aspartate 4-semialdehyde + Pyruvate <=> (2S,4S)-4-Hydroxy-2,3,4,5-tetrahydrodipicolinate + H2O (R10147, EC 4.3.3.7). Catalysed by 4-hydroxy-tetrahydrodipicolinate synthase: dapA (C3V41_01835), C3V41_00795.
(4) (2S,4S)-4-Hydroxy-2,3,4,5-tetrahydrodipicolinate => 2,3,4,5-Tetrahydrodipicolinate. 2,3,4,5-Tetrahydrodipicolinate + NAD+ + H2O <=> (2S,4S)-4-Hydroxy-2,3,4,5-tetrahydrodipicolinate + NADH + H+ (R04198, EC 1.17.1.8). Catalysed by 4-hydroxy-tetrahydrodipicolinate reductase: C3V41_04850. Alternatively: 2,3,4,5-Tetrahydrodipicolinate + NADP+ + H2O <=> (2S,4S)-4-Hydroxy-2,3,4,5-tetrahydrodipicolinate + NADPH + H+ (R04199, EC 1.17.1.8). Catalysed by 4-hydroxy-tetrahydrodipicolinate reductase: C3V41_04850.
(5) 2,3,4,5-Tetrahydrodipicolinate => N-Succinyl-2-L-amino-6-oxoheptanedioate. Succinyl-CoA + 2,3,4,5-Tetrahydrodipicolinate + H2O <=> CoA + N-Succinyl-2-L-amino-6-oxoheptanedioate (R04365, EC 2.3.1.117). Catalysed by 2,3,4,5-tetrahydropyridine-2,6-dicarboxylate N-succinyltransferase: dapD (C3V41_07225).
(6) N-Succinyl-2-L-amino-6-oxoheptanedioate <=> N-Succinyl-LL-2,6-diaminoheptanedioate. N-Succinyl-LL-2,6-diaminoheptanedioate + 2-Oxoglutarate <=> N-Succinyl-2-L-amino-6-oxoheptanedioate + L-Glutamate (R04475, EC 2.6.1.17). Catalysed by acetylornithine/N-succinyldiaminopimelate aminotransferase: C3V41_02290.
(7) N-Succinyl-LL-2,6-diaminoheptanedioate => LL-2,6-Diaminoheptanedioate. N-Succinyl-LL-2,6-diaminoheptanedioate + H2O <=> Succinate + LL-2,6-Diaminoheptanedioate (R02734, EC 3.5.1.18). Catalysed by succinyl-diaminopimelate desuccinylase: dapE (C3V41_12190).
(8) LL-2,6-Diaminoheptanedioate <=> meso-2,6-Diaminoheptanedioate (R02735, EC 5.1.1.7). Catalysed by diaminopimelate epimerase: dapF (C3V41_01780).
(9) meso-2,6-Diaminoheptanedioate => L-Lysine. meso-2,6-Diaminoheptanedioate <=> L-Lysine + CO2 (R00451, EC 4.1.1.20). Catalysed by diaminopimelate decarboxylase: lysA (C3V41_01085).

## Further reactions
- 2-Oxoadipate <=> L-2-Aminoadipate. L-2-Aminoadipate + 2-Oxoglutarate <=> 2-Oxoadipate + L-Glutamate (R01939, EC 2.6.1.39). Catalysed by 2-aminoadipate transaminase: C3V41_09330.
- L-2-Amino-6-oxoheptanedioate <=> meso-2,6-Diaminoheptanedioate. meso-2,6-Diaminoheptanedioate + NADP+ + H2O <=> L-2-Amino-6-oxoheptanedioate + Ammonia + NADPH + H+ (R02755, EC 1.4.1.16). Catalysed by diaminopimelate dehydrogenase: C3V41_10850.
- meso-2,6-Diaminoheptanedioate => UDP-N-acetylmuramoyl-L-alanyl-gamma-D-glutamyl-meso-2,6-diaminopimelate. ATP + UDP-N-acetylmuramoyl-L-alanyl-D-glutamate + meso-2,6-Diaminoheptanedioate <=> ADP + Orthophosphate + UDP-N-acetylmuramoyl-L-alanyl-gamma-D-glutamyl-meso-2,6-diaminopimelate (R02788, EC 6.3.2.13). Catalysed by UDP-N-acetylmuramoyl-L-alanyl-D-glutamate--2,6-diaminopimelate ligase: C3V41_01905.
- UDP-N-acetylmuramoyl-L-alanyl-gamma-D-glutamyl-meso-2,6-diaminopimelate => UDP-N-acetylmuramoyl-L-alanyl-D-glutamyl-6-carboxy-L-lysyl-D-alanyl-D-alanine. ATP + UDP-N-acetylmuramoyl-L-alanyl-gamma-D-glutamyl-meso-2,6-diaminopimelate + D-Alanyl-D-alanine <=> ADP + Orthophosphate + UDP-N-acetylmuramoyl-L-alanyl-D-glutamyl-6-carboxy-L-lysyl-D-alanyl-D-alanine (R04617, EC 6.3.2.10). Catalysed by UDP-N-acetylmuramoyl-tripeptide--D-alanyl-D-alanine ligase: C3V41_01910.
- L-Homoserine <=> L-Aspartate 4-semialdehyde. L-Homoserine + NAD+ <=> L-Aspartate 4-semialdehyde + NADH + H+ (R01773, EC 1.1.1.3). Catalysed by homoserine dehydrogenase: C3V41_01105.
- L-Homoserine <=> L-Aspartate 4-semialdehyde. L-Homoserine + NADP+ <=> L-Aspartate 4-semialdehyde + NADPH + H+ (R01775, EC 1.1.1.3). Catalysed by homoserine dehydrogenase: C3V41_01105.

The pathway described above: Lysine biosynthesis - Actinomyces sp. oral taxon 897
KEGG pathway acto00300
Class: Metabolism > Amino acid metabolism

## Modules complete in this genome
- Lysine biosynthesis, DAP dehydrogenase pathway, aspartate => lysine (M00526)
- Lysine biosynthesis, succinyl-DAP pathway, aspartate => lysine (M00016)
